Lipopolysaccharide biosynthesis in Helicobacter pylori Hp P 74
Subsystem of AGORA2 Helicobacter pylori Hp P 74, a genome-scale metabolic model of Helicobacter pylori Hp P 74, version 2.01. It holds 31 reactions and 21 genes.
Reactions are grouped by the subsystem they have in other AGORA2 strains.

- D-Arabinose 5-phosphate + Water + Phosphoenolpyruvate <=> 3-Deoxy-D-manno-octulosonate 8-phosphate + hydrogenphosphate in the cytoplasm. 3-deoxy-D-manno-octulosonic-acid 8-phosphate synthease, reversible (EC 2.5.1.55), encoded by AYS53_RS01000.
- Water + 3-Deoxy-D-manno-octulosonate 8-phosphate => 3-Deoxy-D-manno-2-octulosonate + hydrogenphosphate in the cytoplasm. 3-deoxy-manno-octulosonate-8-phosphatase (EC 3.1.3.45), encoded by AYS53_RS00900 or WP_000593750.1.
- CTP + 3-Deoxy-D-manno-2-octulosonate => CMP-3-deoxy-D-manno-octulosonate + Diphosphate in the cytoplasm. 3-deoxy-manno-octulosonate cytidylyltransferase (EC 2.7.7.38), encoded by AYS53_RS04275 or WP_000656877.1 or AYS53_RS04205.
- CMP-3-deoxy-D-manno-octulosonate + KDO-lipid IV(A) <=> CMP + proton + KDO(2)-lipid IV(A) in the cytoplasm. 3-deoxy-D-manno-octulosonic acid transferase (EC 2.4.99.13), no gene assigned.
- Dodecanoyl-ACP (n-C12:0ACP) + KDO(2)-lipid IV(A) => acyl carrier protein + KDO(2)-lipid IV(A) with laurate in the cytoplasm. Endotoxin Synthesis (lauroyl transferase) (EC 2.3.1.-), encoded by AYS53_RS04520.
- KDO(2)-lipid IV(A) with laurate + Myristoyl-ACP (n-C14:0ACP) => acyl carrier protein + KDO(2)-lipid (A) in the cytoplasm. Endotoxin Synthesis (myristoyl transferase) (EC 2.3.1.-), no gene assigned.
- ADP-L-glycero-D-manno-heptose + KDO(2)-lipid (A) => ADP + proton + heptosyl-kdo2-lipidA in the cytoplasm. heptosyltransferase I (LPS core synthesis) (EC 2.4.1.-), encoded by AYS53_RS04515 or WP_000684581.1.
- ADP-L-glycero-D-manno-heptose + heptosyl-kdo2-lipidA => ADP + proton + heptosyl-heptosyl-kdo2-lipidA in the cytoplasm. heptosyltransferase II (LPS core synthesis) (EC 2.4.1.-), encoded by AYS53_RS02200 or AYS53_RS02545 or AYS53_RS01680.
- ATP + heptosyl-heptosyl-kdo2-lipidA => ADP + proton + phospho-heptosyl-heptosyl-kdo2-lipidA in the cytoplasm. LPS heptose kinase I (LPS core synthesis) (EC 2.7.1.166), no gene assigned.
- ADP-L-glycero-D-manno-heptose + phospho-heptosyl-heptosyl-kdo2-lipidA => ADP + proton + heptosyl-phospho-heptosyl-heptosyl-kdo2-lipidA in the cytoplasm. heptosyltransferase III (LPS core synthesis) (EC 2.4.1.-), no gene assigned.
- ATP + heptosyl-phospho-heptosyl-heptosyl-kdo2-lipidA => ADP + proton + phospho-heptosyl-phospho-heptosyl-heptosyl-kdo2-lipidA in the cytoplasm. LPS heptose kinase II (LPS core synthesis) (EC 2.7.1.167), no gene assigned.
- CMP-3-deoxy-D-manno-octulosonate + phospho-heptosyl-phospho-heptosyl-heptosyl-kdo2-lipidA => CMP + proton + kdo-phospho-heptosyl-phospho-heptosyl-heptosyl-kdo2-lipidA in the cytoplasm. 3-deoxy-D-manno-octulosonic acid transferase III (LPS core biosynthesis) (EC 2.4.99.12), no gene assigned.
- dTDP-L-rhamnose + kdo-phospho-heptosyl-phospho-heptosyl-heptosyl-kdo2-lipidA => dTDP + proton + inner core oligosaccharide lipid A (E coli) in the cytoplasm. rhamnosyltransferase I (LPS core biosynthesis) (EC 2.4.1.-), no gene assigned.
- inner core oligosaccharide lipid A (E coli) + UDPglucose => glucosyl-inner core oligosaccharide lipid A + proton + UDP in the cytoplasm. glucosyltransferase I (LPS core synthesis) (EC 2.4.1.-), no gene assigned.
- glucosyl-inner core oligosaccharide lipid A + UDPglucose => galactosyl-glucosyl-inner core oligosaccharide lipid A + proton + UDP in the cytoplasm. galactosyltransferase I (LPS core synthesis) (EC 2.4.1.-), no gene assigned.
- galactosyl-glucosyl-inner core oligosaccharide lipid A + UDPglucose => glucosyl-galactosyl-glucosyl-inner core oligosaccharide lipid A + proton + UDP in the cytoplasm. glucosyltransferase II (LPS core synthesis) (EC 2.4.1.-), no gene assigned.
- glucosyl-galactosyl-glucosyl-inner core oligosaccharide lipid A + UDPglucose => glucosyl-glucosyl-galactosyl-glucosyl-inner core oligosaccharide lipid A + proton + UDP in the cytoplasm. glucosyltransferase III (LPS core synthesis) (EC 2.4.1.-), no gene assigned.
- ADP-L-glycero-D-manno-heptose + glucosyl-glucosyl-galactosyl-glucosyl-inner core oligosaccharide lipid A => ADP + core oligosaccharide lipid A + proton in the cytoplasm. heptosyltransferase IV (LPS core synthesis) (EC 2.4.1.56), no gene assigned.
- CMP-3-deoxy-D-manno-octulosonate + 2,3,23-Tetrakis(beta-hydroxymyristoyl)-D-glucosaminyl-1,6-beta-D-glucosamine 1,4-bisphosphate => CMP + proton + KDO-lipid IV(A) in the cytoplasm. 3-deoxy-D-manno-octulosonic acid transferase (EC 2.4.99.12), no gene assigned.
- D-Arabinose + Pyruvate => 3-Deoxy-D-manno-2-octulosonate in the cytoplasm. 3-Deoxy-D-manno-octulosonate synthase (EC 4.1.2.23), no gene assigned.
- Sedoheptulose 7-phosphate <=> D-Glycero-D-manno-heptose 7-phosphate in the cytoplasm. sedoheptulose 7-phosphate isomerase (reversible) (EC 5.3.1.-), no gene assigned.
- ATP + D-Glycero-D-manno-heptose 7-phosphate => ADP + D-Glycero-D-manno-heptose 1,7-bisphosphate + proton in the cytoplasm. D-glycero-D-manno-heptose 7-phosphate kinase (EC 2.7.1.167, 2.7.7.70), no gene assigned.
- D-Glycero-D-manno-heptose 1,7-bisphosphate + Water => D-Glycero-D-manno-heptose 1-phosphate + hydrogenphosphate in the cytoplasm. D-glycero-D-manno-heptose 1,7-bisphosphate phosphatase (EC 3.1.3.82, 3.1.3.83), encoded by AYS53_RS07105.
- ATP + D-Glycero-D-manno-heptose 1-phosphate + proton => ADP-D-glycero-D-manno-heptose + Diphosphate in the cytoplasm. D-glycero-D-manno-hepose 1-phosphate adenyltransferase (EC 2.7.1.167, 2.7.7.70), no gene assigned.
- ADP-D-glycero-D-manno-heptose => ADP-L-glycero-D-manno-heptose in the cytoplasm. ADP-D-glycero-D-manno-heptose epimerase (EC 5.1.3.20), encoded by AYS53_RS07100.
- dTDP-4-dehydro-6-deoxy-L-mannose(2-) + proton + Nicotinamide adenine dinucleotide phosphate - reduced <=> dTDP-L-rhamnose + Nicotinamide adenine dinucleotide phosphate in the cytoplasm. dTDP-4-dehydrorhamnose reductase, reversible (EC 1.1.1.133), no gene assigned.
- Water + UDP-3-O-(3-hydroxytetradecanoyl)-N-acetylglucosamine => Acetate + UDP-3-O-(3-hydroxytetradecanoyl)-D-glucosamine in the cytoplasm. UDP-3-O-acetylglucosamine deacetylase (EC 3.5.1.108), encoded by AYS53_RS05080 or WP_000815237.1.
- (R)-3-Hydroxytetradecanoyl-[acyl-carrier protein] + UDP-3-O-(3-hydroxytetradecanoyl)-D-glucosamine => acyl carrier protein + proton + UDP-2,3-bis(3-hydroxytetradecanoyl)glucosamine in the cytoplasm. UDP-3-O-(3-hydroxymyristoyl)glucosamine acyltransferase (EC 2.3.1.191), encoded by AYS53_RS03415.
- 2,3-Bis(3-hydroxytetradecanoyl)-beta-D-glucosaminyl 1-phosphate + UDP-2,3-bis(3-hydroxytetradecanoyl)glucosamine => proton + Lipid A Disaccharide + UDP in the cytoplasm. Lipid A disaccaride synthase (EC 2.4.1.182), encoded by AYS53_RS07140 or WP_001142219.1.
- ATP + Lipid A Disaccharide => ADP + proton + 2,3,23-Tetrakis(beta-hydroxymyristoyl)-D-glucosaminyl-1,6-beta-D-glucosamine 1,4-bisphosphate in the cytoplasm. Tetraacyldisaccharide 4kinase (EC 2.7.1.130), encoded by AYS53_RS04755 or WP_000833942.1.
- Water + UDP-2,3-bis(3-hydroxytetradecanoyl)glucosamine => 2 proton + 2,3-Bis(3-hydroxytetradecanoyl)-beta-D-glucosaminyl 1-phosphate + UMP in the cytoplasm. UDP-sugar hydrolase (EC 3.6.1.45), no gene assigned.